SRR9275192.asm1 (Gibbons-Lab/2021_microbiome_course_data): Alanine and Aspartate Metabolism
Organism: an organism or community that the file does not name
7 reactions and 12 genes.
The model file names no subsystems; reactions are grouped by the subsystem or pathway that their identifiers have in BiGG, VMH, KEGG or MetaCyc, so a group may be only a fragment of its pathway.

- L-Alanine <=> D-Alanine in the cytosol. Alanine racemase (EC 5.1.1.1), encoded by k141_27_78 or k141_52_5.
- 2-Oxoglutarate + L-Alanine <=> L-Glutamate + Pyruvate in the cytosol. L-alanine transaminase (EC 2.6.1.2), encoded by k141_11_78 or k141_18_51 or k141_23_20 or k141_4_40.
- 2-Oxoglutarate + L-Aspartate <=> L-Glutamate + Oxaloacetate in the cytosol. Aspartate transaminase (EC 2.6.1.1), encoded by k141_18_51 or k141_23_20 or k141_28_15 or k141_4_40 or k141_66_24.
- L-Asparagine + H2O => L-Aspartate + Ammonium in the cytosol. L-asparaginase (EC 3.5.1.1, 3.5.1.38, 3.5.5.4), encoded by k141_47_106 or k141_52_13.
- L-Aspartate + ATP + L-Glutamine + H2O => AMP + L-Asparagine + L-Glutamate + H+ + Diphosphate in the cytosol. Asparagine synthase (glutamine-hydrolysing) (EC 6.3.5.4), encoded by k141_47_106.
- L-Aspartate + H2O + O2 => Hydrogen peroxide + Ammonium + Oxaloacetate in the cytosol. L-aspartate oxidase (EC 1.4.3.16, 1.4.3.2), encoded by k141_54_126.
- L-Aspartate => Fumarate + Ammonium in the cytosol. L-aspartase (EC 4.3.1.1), encoded by k141_63_12.

Genes: k141_27_78, k141_52_5, k141_11_78, k141_18_51, k141_23_20, k141_4_40, k141_47_106, k141_52_13, k141_54_126, k141_63_12, k141_28_15, k141_66_24